A KEGG organism pathway
Organism: Hafnia alvei (Prokaryotes > Bacteria > Enterobacteria > Hafnia)
Genes are placed on KEGG's reference pathway by orthology. The organism may not use every step.
Only part of this genome's gene assignments is listed here. (part 1 of 2)

Reaction sequence 1:
1) 3,4-Dihydroxyphenylacetate <=> 2-Hydroxy-5-carboxymethylmuconate semialdehyde. 3,4-Dihydroxyphenylacetate + Oxygen <=> 2-Hydroxy-5-carboxymethylmuconate semialdehyde (R03303, EC 1.13.11.15). Catalysed by 3,4-dihydroxyphenylacetate 2,3-dioxygenase: AT03_16925.
2) 2-Hydroxy-5-carboxymethylmuconate semialdehyde <=> 5-Carboxymethyl-2-hydroxymuconate. 2-Hydroxy-5-carboxymethylmuconate semialdehyde + NAD+ + H2O <=> 5-Carboxymethyl-2-hydroxymuconate + NADH + H+ (R04418, EC 1.2.1.60). Catalysed by 5-carboxymethyl-2-hydroxymuconic-semialdehyde dehydrogenase: AT03_16920.
3) 5-Carboxymethyl-2-hydroxymuconate <=> 5-Carboxy-2-oxohept-3-enedioate (R04379, EC 5.3.3.10). Catalysed by 5-carboxymethyl-2-hydroxymuconate isomerase: AT03_16930.
4) 5-Carboxy-2-oxohept-3-enedioate <=> 2-Hydroxyhepta-2,4-dienedioate. 5-Carboxy-2-oxohept-3-enedioate <=> 2-Hydroxyhepta-2,4-dienedioate + CO2 (R04380, EC 4.1.1.68). Catalysed by 5-oxopent-3-ene-1,2,5-tricarboxylate decarboxylase / 2-hydroxyhepta-2,4-diene-1,7-dioate isomerase: AT03_16910, AT03_16915.
5) 2-Hydroxyhepta-2,4-dienedioate <=> 2-Oxohept-3-enedioate. 2-Oxohept-3-enedioate <=> 2-Hydroxyhepta-2,4-dienedioate (R04134, EC 5.3.3.-). Catalysed by 5-oxopent-3-ene-1,2,5-tricarboxylate decarboxylase / 2-hydroxyhepta-2,4-diene-1,7-dioate isomerase: AT03_16910, AT03_16915.

Reaction sequence 2 (genes listed for only part of it):
1) Ascorbate <=> L-Ascorbate 6-phosphate. Protein N(pi)-phospho-L-histidine + Ascorbate <=> Protein histidine + L-Ascorbate 6-phosphate (R07671, EC 2.7.1.194). Catalysed by ascorbate PTS system EIIA or EIIAB component: AT03_14825; ascorbate PTS system EIIC component: AT03_05490.
2) L-Ascorbate 6-phosphate <=> 3-Dehydro-L-gulonate 6-phosphate. Reaction R07677.
3) 3-Dehydro-L-gulonate 6-phosphate <=> L-Xylulose 5-phosphate. 3-Dehydro-L-gulonate 6-phosphate + H+ <=> L-Xylulose 5-phosphate + CO2 (R07125, EC 4.1.1.85). Catalysed by 3-dehydro-L-gulonate-6-phosphate decarboxylase: sgbH (AT03_19165), ulaD (AT03_20710).
4) L-Xylulose 5-phosphate <=> L-Ribulose 5-phosphate. L-Ribulose 5-phosphate <=> L-Xylulose 5-phosphate (R03244, EC 5.1.3.22). Catalysed by L-ribulose-5-phosphate 3-epimerase: AT03_20715.
5) L-Ribulose 5-phosphate <=> D-Xylulose 5-phosphate (R05850, EC 5.1.3.4). Catalysed by L-ribulose-5-phosphate 4-epimerase: AT03_05585, araD (AT03_12875), araD (AT03_19155), araD (AT03_20720).

Reaction sequence 3 (genes listed for only part of it):
1) D-Fructose 6-phosphate + D-Glyceraldehyde 3-phosphate <=> D-Erythrose 4-phosphate + D-Xylulose 5-phosphate (R01067, EC 2.2.1.1). Catalysed by transketolase: AT03_04300, AT03_14805, AT03_14810.
2) D-Erythrose 4-phosphate + D-Fructose 6-phosphate <=> Sedoheptulose 7-phosphate + D-Glyceraldehyde 3-phosphate. Reaction R08575.
3) Sedoheptulose 7-phosphate + D-Glyceraldehyde 3-phosphate <=> D-Ribose 5-phosphate + D-Xylulose 5-phosphate (R01641, EC 2.2.1.1). Catalysed by transketolase: AT03_04300, AT03_14805, AT03_14810.
4) D-Xylulose 5-phosphate <=> D-Ribulose 5-phosphate. Reaction R01529.
5) D-Ribulose 5-phosphate <=> D-Ribose 5-phosphate. D-Ribose 5-phosphate <=> D-Ribulose 5-phosphate (R01056, EC 5.3.1.6). Catalysed by ribose 5-phosphate isomerase A: AT03_04340; ribose 5-phosphate isomerase B: AT03_15540.

Reaction sequence 4:
1) Nitrate <=> Nitrite. Nitrite + Acceptor + H2O <=> Nitrate + Reduced acceptor (R00798, EC 1.7.99.-). Catalysed by nitrate reductase / nitrite oxidoreductase, alpha subunit: narZ (AT03_16195); nitrate reductase / nitrite oxidoreductase, beta subunit: narH (AT03_16190); nitrate reductase gamma subunit: narI (AT03_16180); nitrate reductase (cytochrome), electron transfer subunit: napB (AT03_15775). Alternatively: Nitrate + Hydroquinone <=> Nitrite + Quinone + H2O (R09497, EC 1.7.5.1). Catalysed by nitrate reductase / nitrite oxidoreductase, alpha subunit: narZ; nitrate reductase / nitrite oxidoreductase, beta subunit: narH; nitrate reductase gamma subunit: narI.
2) Nitrite <=> Ammonia. Ammonia + 3 NAD+ + 2 H2O <=> Nitrite + 3 NADH + 3 H+ (R00787, EC 1.7.1.15). Catalysed by nitrite reductase (NADH) small subunit: nirD (AT03_20520).

Reaction sequence 5 (genes listed for only part of it):
1) Sulfate <=> Adenylyl sulfate. ATP + Sulfate <=> Diphosphate + Adenylyl sulfate (R00529, EC 2.7.7.4). Catalysed by sulfate adenylyltransferase subunit 1: cysN (AT03_17660).
2) Adenylyl sulfate <=> 3'-Phosphoadenylyl sulfate. Reaction R00509.
3) 3'-Phosphoadenylyl sulfate <=> Sulfite. Reaction R02021.
4) Sulfite <=> Hydrogen sulfide. Hydrogen sulfide + 3 NADP+ + 3 H2O <=> Sulfite + 3 NADPH + 3 H+ (R00858, EC 1.8.1.2). Catalysed by sulfite reductase (NADPH) flavoprotein alpha-component: cysJ (AT03_16280).

Reaction sequence 6:
1) Acetyl-CoA <=> Acetyl phosphate. Acetyl-CoA + Orthophosphate <=> CoA + Acetyl phosphate (R00230, EC 2.3.1.8). Catalysed by phosphate acetyltransferase: AT03_14795.
2) Acetyl phosphate <=> Acetate. ATP + Acetate <=> ADP + Acetyl phosphate (R00315, EC 2.7.2.1). Catalysed by acetate kinase: AT03_14790.

Reaction sequence 7:
1) Phosphoenolpyruvate + CO2 <=> Oxaloacetate. Orthophosphate + Oxaloacetate <=> H2O + Phosphoenolpyruvate + CO2 (R00345, EC 4.1.1.31). Catalysed by phosphoenolpyruvate carboxylase: AT03_01475.
2) Oxaloacetate <=> (S)-Malate. (S)-Malate + NAD+ <=> Oxaloacetate + NADH + H+ (R00342, EC 1.1.1.37). Catalysed by malate dehydrogenase: AT03_03380.

Reaction sequence 8 (genes listed for only part of it):
1) Acetyl-CoA <=> Pyruvate. 2 Reduced ferredoxin + Acetyl-CoA + CO2 + 2 H+ <=> 2 Oxidized ferredoxin + Pyruvate + CoA (R01196, EC 1.2.7.1). Catalysed by pyruvate-ferredoxin/flavodoxin oxidoreductase: AT03_10845. Alternatively: Pyruvate + CoA + Oxidized flavodoxin <=> Acetyl-CoA + CO2 + Reduced flavodoxin (R10866, EC 1.2.8.1). Catalysed by pyruvate-ferredoxin/flavodoxin oxidoreductase: AT03_10845.
2) Pyruvate <=> Phosphoenolpyruvate. ATP + Pyruvate + H2O <=> AMP + Phosphoenolpyruvate + Orthophosphate (R00199, EC 2.7.9.2). Catalysed by pyruvate, water dikinase: AT03_10745.
3) Phosphoenolpyruvate <=> Oxaloacetate. Reaction R00345 (AT03_01475), as in step 1 of reaction sequence 7.
4) Oxaloacetate <=> (S)-Malate. Reaction R00342 (AT03_03380), as in step 2 of reaction sequence 7.
5) (S)-Malate <=> Fumarate. (S)-Malate <=> Fumarate + H2O (R01082, EC 4.2.1.2). Catalysed by fumarate hydratase, class I: AT03_08700, AT03_13020; fumarate hydratase, class II: fumC (AT03_11225).
6) Fumarate <=> Succinate. Quinone + Succinate <=> Hydroquinone + Fumarate (R02164, EC 1.3.5.1). Catalysed by succinate dehydrogenase flavoprotein subunit: sdhA (AT03_06860); succinate dehydrogenase iron-sulfur subunit: sdhB (AT03_06865); succinate dehydrogenase cytochrome b subunit: AT03_06850; succinate dehydrogenase membrane anchor subunit: sdhD (AT03_06855); succinate dehydrogenase flavoprotein subunit: AT03_03115; succinate dehydrogenase iron-sulfur subunit: AT03_03110; succinate dehydrogenase subunit C: AT03_03105; succinate dehydrogenase subunit D: AT03_03100.
7) Succinate <=> Succinyl-CoA. ATP + Succinate + CoA <=> ADP + Orthophosphate + Succinyl-CoA (R00405, EC 6.2.1.5). Catalysed by succinyl-CoA synthetase alpha subunit: AT03_06885; succinyl-CoA synthetase beta subunit: sucC (AT03_06880).
8) Succinyl-CoA <=> 2-Oxoglutarate. Reaction R01197.
9) 2-Oxoglutarate <=> Isocitrate. Isocitrate + NADP+ <=> 2-Oxoglutarate + CO2 + NADPH + H+ (R00267, EC 1.1.1.42). Catalysed by isocitrate dehydrogenase: AT03_12460.
10) Isocitrate <=> cis-Aconitate. Isocitrate <=> cis-Aconitate + H2O (R01900, EC 4.2.1.3). Catalysed by aconitate hydratase 2 / 2-methylisocitrate dehydratase: AT03_18045; aconitate hydratase A / 2-methylisocitrate dehydratase: AT03_12200.
11) cis-Aconitate <=> Citrate. Citrate <=> cis-Aconitate + H2O (R01325, EC 4.2.1.3). Catalysed by aconitate hydratase 2 / 2-methylisocitrate dehydratase: AT03_18045; aconitate hydratase A / 2-methylisocitrate dehydratase: AT03_12200.
12) Citrate <=> (3S)-Citryl-CoA. Reaction R01322.
13) (3S)-Citryl-CoA <=> Oxaloacetate + Acetyl-CoA. Reaction R00354.

Reaction sequence 9 (genes listed for only part of it):
1) CO2 + D-Ribulose 1,5-bisphosphate <=> 3-Phospho-D-glycerate. Reaction R00024.
2) 3-Phospho-D-glycerate <=> 3-Phospho-D-glyceroyl phosphate. ATP + 3-Phospho-D-glycerate <=> ADP + 3-Phospho-D-glyceroyl phosphate (R01512, EC 2.7.2.3). Catalysed by phosphoglycerate kinase: AT03_04310.
3) 3-Phospho-D-glyceroyl phosphate <=> D-Glyceraldehyde 3-phosphate. D-Glyceraldehyde 3-phosphate + Orthophosphate + NAD+ <=> 3-Phospho-D-glyceroyl phosphate + NADH + H+ (R01061, EC 1.2.1.12). Catalysed by glyceraldehyde 3-phosphate dehydrogenase (phosphorylating): AT03_10030.
4) D-Glyceraldehyde 3-phosphate <=> Glycerone phosphate (R01015, EC 5.3.1.1). Catalysed by triosephosphate isomerase (TIM): AT03_01370.
5) D-Glyceraldehyde 3-phosphate + Glycerone phosphate <=> D-Fructose 1,6-bisphosphate. D-Fructose 1,6-bisphosphate <=> Glycerone phosphate + D-Glyceraldehyde 3-phosphate (R01068, EC 4.1.2.13). Catalysed by fructose-bisphosphate aldolase, class II: AT03_04315; fructose-bisphosphate aldolase, class I: AT03_16170.
6) D-Fructose 1,6-bisphosphate <=> D-Fructose 6-phosphate. D-Fructose 1,6-bisphosphate + H2O <=> D-Fructose 6-phosphate + Orthophosphate (R00762, EC 3.1.3.11). Catalysed by fructose-1,6-bisphosphatase II: AT03_01400; fructose-1,6-bisphosphatase I: AT03_03355.
7) D-Fructose 6-phosphate + D-Glyceraldehyde 3-phosphate <=> D-Erythrose 4-phosphate + D-Xylulose 5-phosphate. Reaction R01067 (AT03_04300, AT03_14805, AT03_14810), as in step 1 of reaction sequence 3.
8) D-Erythrose 4-phosphate + Glycerone phosphate <=> Sedoheptulose 1,7-bisphosphate. Sedoheptulose 1,7-bisphosphate <=> Glycerone phosphate + D-Erythrose 4-phosphate (R01829, EC 4.1.2.13). Catalysed by fructose-bisphosphate aldolase, class II: AT03_04315; fructose-bisphosphate aldolase, class I: AT03_16170.
9) From the product of step 7: D-Erythrose 4-phosphate + D-Fructose 6-phosphate <=> Sedoheptulose 7-phosphate + D-Glyceraldehyde 3-phosphate. Reaction R08575.
10) From the product of step 8: Sedoheptulose 1,7-bisphosphate <=> Sedoheptulose 7-phosphate. Reaction R01845.
11) Sedoheptulose 7-phosphate + D-Glyceraldehyde 3-phosphate <=> D-Ribose 5-phosphate + D-Xylulose 5-phosphate. Reaction R01641 (AT03_04300, AT03_14805, AT03_14810), as in step 3 of reaction sequence 3.
12) D-Ribose 5-phosphate <=> D-Ribulose 5-phosphate. Reaction R01056 (AT03_04340, AT03_15540), as in step 5 of reaction sequence 3.
13) From the product of step 11: D-Xylulose 5-phosphate <=> D-Ribulose 5-phosphate. Reaction R01529.
14) D-Ribulose 5-phosphate <=> D-Ribulose 1,5-bisphosphate. ATP + D-Ribulose 5-phosphate <=> ADP + D-Ribulose 1,5-bisphosphate (R01523, EC 2.7.1.19). Catalysed by phosphoribulokinase: AT03_20435.

Reaction sequence 10 (genes listed for only part of it):
1) Oxaloacetate + Acetyl-CoA <=> Citrate. Citrate + CoA <=> Acetyl-CoA + H2O + Oxaloacetate (R00351, EC 2.3.3.1). Catalysed by citrate synthase: gltA (AT03_06845).
2) Citrate <=> cis-Aconitate. Reaction R01325 (AT03_18045, AT03_12200), as in step 11 of reaction sequence 8.
3) cis-Aconitate <=> Isocitrate. Reaction R01900 (AT03_18045, AT03_12200), as in step 10 of reaction sequence 8.
4) Isocitrate <=> Oxalosuccinate. Isocitrate + NADP+ <=> Oxalosuccinate + NADPH + H+ (R01899, EC 1.1.1.42). Catalysed by isocitrate dehydrogenase: AT03_12460.
5) Oxalosuccinate <=> 2-Oxoglutarate. Oxalosuccinate <=> 2-Oxoglutarate + CO2 (R00268, EC 1.1.1.42). Catalysed by isocitrate dehydrogenase: AT03_12460.
6) 2-Oxoglutarate <=> L-Glutamate. L-Glutamate + NADP+ + H2O <=> 2-Oxoglutarate + Ammonia + NADPH + H+ (R00248, EC 1.4.1.13). Catalysed by glutamate synthase (NADPH) large chain: gltB (AT03_18815).
7) L-Glutamate <=> L-threo-3-Methylaspartate. L-threo-3-Methylaspartate <=> L-Glutamate (R00262, EC 5.4.99.1). Catalysed by methylaspartate mutase sigma subunit: AT03_08665; methylaspartate mutase epsilon subunit: AT03_08655.
8) L-threo-3-Methylaspartate <=> Mesaconate. L-threo-3-Methylaspartate <=> Mesaconate + Ammonia (R03696, EC 4.3.1.2). Catalysed by methylaspartate ammonia-lyase: AT03_08650.
9) Mesaconate <=> 2-Methylfumaryl-CoA. Reaction R10904.
10) 2-Methylfumaryl-CoA <=> L-erythro-3-Methylmalyl-CoA. Reaction R05076.
11) L-erythro-3-Methylmalyl-CoA <=> Glyoxylate. Reaction R00934.
12) Glyoxylate + Acetyl-CoA <=> L-Malyl-CoA. Reaction R00473.
13) L-Malyl-CoA <=> (S)-Malate. Reaction R10612.
14) (S)-Malate <=> Oxaloacetate. Reaction R00342 (AT03_03380), as in step 2 of reaction sequence 7.

Reaction sequence 11 (genes listed for only part of it):
1) Phenylacetic acid <=> Phenylacetyl-CoA. Reaction R02539.
2) Phenylacetyl-CoA <=> 2-(1,2-Epoxy-1,2-dihydrophenyl)acetyl-CoA. Phenylacetyl-CoA + Oxygen + NADPH + H+ <=> 2-(1,2-Epoxy-1,2-dihydrophenyl)acetyl-CoA + H2O + NADP+ (R09838, EC 1.14.13.149). Catalysed by ring-1,2-phenylacetyl-CoA epoxidase subunit PaaA: paaA (AT03_06035); ring-1,2-phenylacetyl-CoA epoxidase subunit PaaB: paaB (AT03_06030).
3) 2-(1,2-Epoxy-1,2-dihydrophenyl)acetyl-CoA <=> 2-Oxepin-2(3H)-ylideneacetyl-CoA (R09837, EC 5.3.3.18). Catalysed by 2-(1,2-epoxy-1,2-dihydrophenyl)acetyl-CoA isomerase: AT03_06005.
4) 2-Oxepin-2(3H)-ylideneacetyl-CoA <=> 3-Oxo-5,6-dehydrosuberyl-CoA semialdehyde. 2-Oxepin-2(3H)-ylideneacetyl-CoA + H2O <=> 3-Oxo-5,6-dehydrosuberyl-CoA semialdehyde (R09836, EC 3.3.2.12). Catalysed by oxepin-CoA hydrolase / 3-oxo-5,6-dehydrosuberyl-CoA semialdehyde dehydrogenase: AT03_06040.
5) 3-Oxo-5,6-dehydrosuberyl-CoA semialdehyde <=> 3-Oxo-5,6-dehydrosuberyl-CoA. 3-Oxo-5,6-dehydrosuberyl-CoA semialdehyde + NADP+ + H2O <=> 3-Oxo-5,6-dehydrosuberyl-CoA + NADPH + H+ (R09820, EC 1.2.1.91). Catalysed by oxepin-CoA hydrolase / 3-oxo-5,6-dehydrosuberyl-CoA semialdehyde dehydrogenase: AT03_06040.
6) 3-Oxo-5,6-dehydrosuberyl-CoA <=> 5-Carboxy-2-pentenoyl-CoA. 3-Oxo-5,6-dehydrosuberyl-CoA + CoA <=> 5-Carboxy-2-pentenoyl-CoA + Acetyl-CoA (R09839, EC 2.3.1.223). Catalysed by 3-oxo-5,6-didehydrosuberyl-CoA/3-oxoadipyl-CoA thiolase: AT03_05990; 2-(1,2-epoxy-1,2-dihydrophenyl)acetyl-CoA isomerase: AT03_06005.
7) 5-Carboxy-2-pentenoyl-CoA <=> (3S)-3-Hydroxyadipyl-CoA. 5-Carboxy-2-pentenoyl-CoA + H2O <=> (3S)-3-Hydroxyadipyl-CoA (R06942, EC 4.2.1.17). Catalysed by enoyl-CoA hydratase: AT03_06010; 3-hydroxyacyl-CoA dehydrogenase / enoyl-CoA hydratase / 3-hydroxybutyryl-CoA epimerase: fadJ (AT03_15065); 3-hydroxyacyl-CoA dehydrogenase / enoyl-CoA hydratase / 3-hydroxybutyryl-CoA epimerase / enoyl-CoA isomerase: fadB (AT03_02115).
8) (3S)-3-Hydroxyadipyl-CoA <=> 3-Oxoadipyl-CoA. (3S)-3-Hydroxyadipyl-CoA + NAD+ <=> 3-Oxoadipyl-CoA + NADH + H+ (R06941, EC 1.1.1.157, 1.1.1.35). Catalysed by 3-hydroxybutyryl-CoA dehydrogenase: AT03_06000; 3-hydroxyacyl-CoA dehydrogenase / enoyl-CoA hydratase / 3-hydroxybutyryl-CoA epimerase: fadJ; 3-hydroxyacyl-CoA dehydrogenase / enoyl-CoA hydratase / 3-hydroxybutyryl-CoA epimerase / enoyl-CoA isomerase: fadB.
9) 3-Oxoadipyl-CoA <=> Succinyl-CoA. Succinyl-CoA + Acetyl-CoA <=> CoA + 3-Oxoadipyl-CoA (R00829, EC 2.3.1.16, 2.3.1.174). Catalysed by acetyl-CoA acyltransferase: fadA (AT03_02110), AT03_15070; 3-oxo-5,6-didehydrosuberyl-CoA/3-oxoadipyl-CoA thiolase: AT03_05990.

Reaction sequence 12 (genes listed for only part of it):
1) Oxaloacetate + Propanoyl-CoA <=> 2-Methylcitrate. Reaction R00931.
2) 2-Methylcitrate <=> 2-Methyl-trans-aconitate. Reaction R11263.
3) 2-Methyl-trans-aconitate <=> (Z)-But-2-ene-1,2,3-tricarboxylate. Reaction R11264.
4) (Z)-But-2-ene-1,2,3-tricarboxylate <=> (2S,3R)-3-Hydroxybutane-1,2,3-tricarboxylate. (2S,3R)-3-Hydroxybutane-1,2,3-tricarboxylate <=> (Z)-But-2-ene-1,2,3-tricarboxylate + H2O (R04425, EC 4.2.1.99). Catalysed by aconitate hydratase 2 / 2-methylisocitrate dehydratase: AT03_18045; aconitate hydratase A / 2-methylisocitrate dehydratase: AT03_12200.
5) (2S,3R)-3-Hydroxybutane-1,2,3-tricarboxylate <=> Succinate. (2S,3R)-3-Hydroxybutane-1,2,3-tricarboxylate <=> Pyruvate + Succinate (R00409, EC 4.1.3.30). Catalysed by isocitrate/methylisocitrate lyase: AT03_20050.
6) Succinate <=> Fumarate. Reaction R02164 (sdhA, sdhB, AT03_06850, sdhD, AT03_03115, AT03_03110, AT03_03105, AT03_03100), as in step 6 of reaction sequence 8.
7) Fumarate <=> (S)-Malate. Reaction R01082 (AT03_08700, AT03_13020, fumC), as in step 5 of reaction sequence 8.
8) (S)-Malate <=> Oxaloacetate. Reaction R00342 (AT03_03380), as in step 2 of reaction sequence 7. Alternatively: (S)-Malate + Quinone <=> Oxaloacetate + Hydroquinone (R00361, EC 1.1.5.4). Catalysed by malate dehydrogenase (quinone): AT03_09195.

Further reactions:
- 3-Hydroxypropionyl-CoA <=> Propenoyl-CoA. 3-Hydroxypropionyl-CoA <=> Propenoyl-CoA + H2O (R03045, EC 4.2.1.17). Catalysed by enoyl-CoA hydratase: AT03_06010; 3-hydroxyacyl-CoA dehydrogenase / enoyl-CoA hydratase / 3-hydroxybutyryl-CoA epimerase: fadJ; 3-hydroxyacyl-CoA dehydrogenase / enoyl-CoA hydratase / 3-hydroxybutyryl-CoA epimerase / enoyl-CoA isomerase: fadB.
- Crotonoyl-CoA <=> (S)-3-Hydroxybutanoyl-CoA. (S)-3-Hydroxybutanoyl-CoA <=> Crotonoyl-CoA + H2O (R03026, EC 4.2.1.17). Catalysed by enoyl-CoA hydratase: AT03_06010; 3-hydroxyacyl-CoA dehydrogenase / enoyl-CoA hydratase / 3-hydroxybutyryl-CoA epimerase: fadJ; 3-hydroxyacyl-CoA dehydrogenase / enoyl-CoA hydratase / 3-hydroxybutyryl-CoA epimerase / enoyl-CoA isomerase: fadB.
- (S)-3-Hydroxybutanoyl-CoA <=> Acetoacetyl-CoA. (S)-3-Hydroxybutanoyl-CoA + NAD+ <=> Acetoacetyl-CoA + NADH + H+ (R01975, EC 1.1.1.35). Catalysed by 3-hydroxyacyl-CoA dehydrogenase / enoyl-CoA hydratase / 3-hydroxybutyryl-CoA epimerase: fadJ; 3-hydroxyacyl-CoA dehydrogenase / enoyl-CoA hydratase / 3-hydroxybutyryl-CoA epimerase / enoyl-CoA isomerase: fadB.
- Acetoacetyl-CoA <=> Acetyl-CoA. 2 Acetyl-CoA <=> CoA + Acetoacetyl-CoA (R00238, EC 2.3.1.16). Catalysed by acetyl-CoA acyltransferase: fadA, AT03_15070.
- Acetaldehyde <=> Acetyl-CoA. Acetaldehyde + CoA + NAD+ <=> Acetyl-CoA + NADH + H+ (R00228, EC 1.2.1.10). Catalysed by acetaldehyde dehydrogenase / alcohol dehydrogenase: AT03_10140.
- 5-Aminopentanoate <=> 5-Oxopentanoate. 5-Aminopentanoate + 2-Oxoglutarate <=> 5-Oxopentanoate + L-Glutamate (R02274, EC 2.6.1.48). Catalysed by 4-aminobutyrate aminotransferase / (S)-3-amino-2-methylpropionate transaminase / 5-aminovalerate transaminase: AT03_07555, AT03_18545.
- 5-Oxopentanoate <=> Glutarate. 5-Oxopentanoate + NAD+ + H2O <=> Glutarate + NADH + H+ (R02401, EC 1.2.1.20). Catalysed by succinate-semialdehyde dehydrogenase / glutarate-semialdehyde dehydrogenase: AT03_06170, gabD (AT03_16935), gabD (AT03_18550), gabD (AT03_19060).
- L-Lysine <=> D-Lysine (R00460, EC 5.1.1.10). Catalysed by amino-acid racemase: AT03_07375.
- Glycine <=> L-Serine. 5,10-Methylenetetrahydrofolate + Glycine + H2O <=> Tetrahydrofolate + L-Serine (R00945, EC 2.1.2.1). Catalysed by glycine hydroxymethyltransferase: AT03_05290.
- Hydroxypyruvate <=> D-Glycerate. D-Glycerate + NAD+ <=> Hydroxypyruvate + NADH + H+ (R01388, EC 1.1.1.81). Catalysed by glyoxylate/hydroxypyruvate/2-ketogluconate reductase: AT03_00365, AT03_00395; glyoxylate/hydroxypyruvate reductase: ghrA (AT03_09655).
- D-Glycerate <=> 2-Phospho-D-glycerate. D-Glycerate + ATP <=> 2-Phospho-D-glycerate + ADP (R08572, EC 2.7.1.165). Catalysed by glycerate 2-kinase: AT03_20935.
- 2-Phospho-D-glycerate <=> Phosphoenolpyruvate. 2-Phospho-D-glycerate <=> Phosphoenolpyruvate + H2O (R00658, EC 4.2.1.11). Catalysed by enolase 1/2/3: eno (AT03_06055).
- D-Fructose 6-phosphate <=> alpha-D-Glucose 6-phosphate. alpha-D-Glucose 6-phosphate <=> D-Fructose 6-phosphate (R13199, EC 5.3.1.9). Catalysed by glucose-6-phosphate isomerase: pgi (AT03_02505).
- alpha-D-Glucose 6-phosphate <=> beta-D-Glucose 6-phosphate (R02739, EC 5.1.3.15, 5.3.1.9). Catalysed by glucose-6-phosphate 1-epimerase: AT03_10025; glucose-6-phosphate isomerase: pgi.
- Acetate <=> Acetyl-CoA. ATP + Acetate + CoA <=> AMP + Diphosphate + Acetyl-CoA (R00235, EC 6.2.1.1). Catalysed by acetyl-CoA synthetase: AT03_02370.
- CO2 <=> Formate. CO2 + Hydrogen <=> Formate (R12754, EC 1.17.98.5). Catalysed by formate dehydrogenase (hydrogenase) / hydrogen-dependent carbon dioxide reductase: AT03_04645, AT03_04655, AT03_04660.
- Formate + Tetrahydrofolate <=> 10-Formyltetrahydrofolate. Tetrahydrofolate + Formate + ATP <=> ADP + Orthophosphate + 10-Formyltetrahydrofolate (R00943, EC 6.3.4.3). Catalysed by formate--tetrahydrofolate ligase: AT03_11320.
- 5,10-Methylenetetrahydrofolate <=> 5-Methyltetrahydrofolate. 5-Methyltetrahydrofolate + NAD+ <=> 5,10-Methylenetetrahydrofolate + NADH + H+ (R07168, EC 1.5.1.54). Catalysed by methylenetetrahydrofolate reductase (NADH): metF (AT03_00040).
- (2R)-3-Sulfolactate <=> 3-Sulfopyruvate. (2R)-3-Sulfolactate + NAD+ <=> 3-Sulfopyruvate + NADH + H+ (R07136, EC 1.1.1.37). Catalysed by malate dehydrogenase: AT03_03380.
- D-Galactonate <=> 2-Dehydro-3-deoxy-D-galactonate. D-Galactonate <=> 2-Dehydro-3-deoxy-D-galactonate + H2O (R03033, EC 4.2.1.6). Catalysed by galactonate dehydratase: AT03_00765.
- L-Aspartate <=> 4-Phospho-L-aspartate. ATP + L-Aspartate <=> ADP + 4-Phospho-L-aspartate (R00480, EC 2.7.2.4). Catalysed by aspartate kinase: AT03_02495; bifunctional aspartokinase / homoserine dehydrogenase 1: thrA (AT03_18595); bifunctional aspartokinase / homoserine dehydrogenase 2: metL (AT03_21445).
- 4-Phospho-L-aspartate <=> L-Aspartate 4-semialdehyde. L-Aspartate 4-semialdehyde + Orthophosphate + NADP+ <=> 4-Phospho-L-aspartate + NADPH + H+ (R02291, EC 1.2.1.11). Catalysed by aspartate-semialdehyde dehydrogenase: AT03_20985.
- 2-Dehydro-3-deoxy-6-phospho-D-gluconate <=> Pyruvate + D-Glyceraldehyde 3-phosphate. 2-Dehydro-3-deoxy-6-phospho-D-gluconate <=> D-Glyceraldehyde 3-phosphate + Pyruvate (R05605, EC 4.1.2.14). Catalysed by 2-dehydro-3-deoxyphosphogluconate aldolase / (4S)-4-hydroxy-2-oxoglutarate aldolase: AT03_09835.
- D-Fructose 6-phosphate <=> D-Fructose 1,6-bisphosphate. ATP + D-Fructose 6-phosphate <=> ADP + D-Fructose 1,6-bisphosphate (R00756, EC 2.7.1.11). Catalysed by 6-phosphofructokinase 1: AT03_01360; 6-phosphofructokinase 2: AT03_11790.
- Oxaloacetate <=> Phosphoenolpyruvate. ATP + Oxaloacetate <=> ADP + Phosphoenolpyruvate + CO2 (R00341, EC 4.1.1.49). Catalysed by phosphoenolpyruvate carboxykinase (ATP): AT03_20630.
- Acetaldehyde <=> Acetate. Acetaldehyde + NAD+ + H2O <=> Acetate + NADH + H+ (R00710, EC 1.2.1.3). Catalysed by aldehyde dehydrogenase (NAD+): AT03_02870.
- Acetaldehyde <=> Acetate. Acetaldehyde + NADP+ + H2O <=> Acetate + NADPH + H+ (R00711, EC 1.2.1.-). Catalysed by aldehyde dehydrogenase: AT03_19640.
- Ethylene glycol <=> Glycolaldehyde. Ethylene glycol + NAD+ <=> Glycolaldehyde + NADH + H+ (R01781, EC 1.1.1.77). Catalysed by lactaldehyde reductase: AT03_02820.
- Glycolate <=> Glyoxylate. Glycolate + NADP+ <=> Glyoxylate + NADPH + H+ (R00465, EC 1.1.1.79). Catalysed by glyoxylate/hydroxypyruvate/2-ketogluconate reductase: AT03_00365, AT03_00395; glyoxylate/hydroxypyruvate reductase: ghrA.
- (S)-Malate <=> Glyoxylate. (S)-Malate + CoA <=> Acetyl-CoA + H2O + Glyoxylate (R00472, EC 2.3.3.9). Catalysed by malate synthase: AT03_20055.
- Pyruvate <=> Phosphoenolpyruvate. ATP + Pyruvate <=> ADP + Phosphoenolpyruvate (R00200, EC 2.7.1.40). Catalysed by pyruvate kinase: AT03_09810, AT03_10400.

This pathway is Microbial metabolism in diverse environments - Hafnia alvei.
KEGG pathway hav01120
Class: Pathway map
